Metabolic pathways - Tistrella mobilis (part 8 of 8)
KEGG pathway tmo01100
Organism: Tistrella mobilis (Prokaryotes > Bacteria > Alphaproteobacteria > Tistrella)
Projected from a reference pathway through KEGG orthologs, so not all of it need apply to this organism.

## Further reactions
* Glutathione <=> 5-Oxoproline + Cys-Gly. Glutathione <=> Cys-Gly + 5-Oxoproline (R11861, EC 4.3.2.7). Catalysed by glutathione-specific gamma-glutamylcyclotransferase: chaC (TMO_0137), chaC (TMO_1252).
* Glutathione disulfide <=> Glutathione. Hydrogen peroxide + 2 Glutathione <=> Glutathione disulfide + 2 H2O (R00274, EC 1.11.1.9). Catalysed by glutathione peroxidase: TMO_0404.
* Glutathione disulfide <=> Glutathione. 2 Glutathione + ROOH <=> Glutathione disulfide + H2O + ROH (R12578, EC 1.11.1.27). Catalysed by glutaredoxin/glutathione-dependent peroxiredoxin: TMO_2797.
* L-Fuculose 1-phosphate <=> Glycerone phosphate. L-Fuculose 1-phosphate <=> Glycerone phosphate + (S)-Lactaldehyde (R02262, EC 4.1.2.17). Catalysed by L-fuculose-phosphate aldolase: TMO_b0354.
* Nitroalkane <=> Nitrite. Ethylnitronate + Oxygen + Reduced FMN <=> Acetaldehyde + Nitrite + FMN + H2O (R00025, EC 1.13.12.16). Catalysed by nitronate monooxygenase: TMO_3310, TMO_b0120, TMO_c0396.
* Peptide <=> L-Proline. Peptide + H2O <=> L-Proline + Peptide (R00135, EC 3.4.11.5). Catalysed by proline iminopeptidase: TMO_3049.
* L-Asparagine <=> L-Aspartate. L-Asparagine + H2O <=> L-Aspartate + Ammonia (R00485, EC 3.5.1.1). Catalysed by L-asparaginase: ansA (TMO_0889).
* Formamide <=> Ammonia. Formamide + H2O <=> Formate + Ammonia (R00524, EC 3.5.1.49). Catalysed by formamidase: fmdA (TMO_b0477).
* Nitrile <=> Ammonia. Nitrile + 2 H2O <=> Carboxylate + Ammonia (R00540, EC 3.5.5.1). Catalysed by nitrilase: TMO_b0445, nitA.
* L-Asparagine <=> L-Aspartate. ATP + L-Aspartate + L-Glutamine + H2O <=> AMP + Diphosphate + L-Asparagine + L-Glutamate (R00578, EC 6.3.5.4). Catalysed by asparagine synthase (glutamine-hydrolysing): asnB (TMO_0996), asnO (TMO_2418), asnB (TMO_2500), asnO (TMO_3389), asnB (TMO_a0047), asnH (TMO_a0581), TMO_b0137, asnO (TMO_c0187), asnO (TMO_c0775), asnO (TMO_c0861).
* ITP <=> IMP. ITP + H2O <=> IMP + Diphosphate (R00720, EC 3.6.1.66). Catalysed by XTP/dITP diphosphohydrolase: TMO_3470; nucleoside triphosphate diphosphatase: mazG.
* ITP <=> IDP. ATP + IDP <=> ADP + ITP (R00722, EC 2.7.4.6). Catalysed by nucleoside-diphosphate kinase: TMO_1842.
* Ethanol <=> Acetaldehyde. Ethanol + NAD+ <=> Acetaldehyde + NADH + H+ (R00754, EC 1.1.1.1). Catalysed by S-(hydroxymethyl)glutathione dehydrogenase / alcohol dehydrogenase: TMO_3459; alcohol dehydrogenase, propanol-preferring: adhA, TMO_b0416.
* D-Ribose <=> D-Ribose 5-phosphate. ATP + D-Ribose <=> ADP + D-Ribose 5-phosphate (R01051, EC 2.7.1.15). Catalysed by ribokinase: TMO_0582, TMO_3379.
* ADP-ribose <=> D-Ribose 5-phosphate. ADP-ribose + H2O <=> AMP + D-Ribose 5-phosphate (R01054, EC 3.6.1.13, 3.6.1.-). Catalysed by ADP-ribose diphosphatase: nudF (TMO_c0164).
* Butanal <=> Butanoyl-CoA. Butanal + CoA + NAD+ <=> Butanoyl-CoA + NADH + H+ (R01172, EC 1.2.1.10). Catalysed by acetaldehyde dehydrogenase: TMO_b0122.
* O-Acetyl-L-homoserine <=> L-Homocysteine. O-Acetyl-L-homoserine + Hydrogen sulfide <=> L-Homocysteine + Acetate (R01287, EC 2.5.1.49). Catalysed by O-acetylhomoserine (thiol)-lyase: cysD.
* Phenyllactate <=> Phenylpyruvate. Phenyllactate + NAD+ <=> Phenylpyruvate + NADH + H+ (R01370, EC 1.1.1.237). Catalysed by hydroxycarboxylate dehydrogenase B: ybiC (TMO_0662).
* Phenyllactate <=> Phenylpyruvate. Phenyllactate + NADP+ <=> Phenylpyruvate + NADPH + H+ (R01371, EC 1.1.1.237). Catalysed by hydroxycarboxylate dehydrogenase B: ybiC.
* Acyl-[acyl-carrier protein] <=> trans-2,3-Dehydroacyl-[acyl-carrier protein]. Acyl-[acyl-carrier protein] + NADP+ <=> trans-2,3-Dehydroacyl-[acyl-carrier protein] + NADPH + H+ (R01404, EC 1.3.1.10). Catalysed by enoyl-[acyl-carrier protein] reductase I: TMO_0984, TMO_2256.
* 5-Methylcytosine <=> Thymine. 5-Methylcytosine + H2O <=> Thymine + Ammonia (R01411, EC 3.5.4.1). Catalysed by cytosine/creatinine deaminase: codA.
* Cob(I)alamin <=> Cobamide coenzyme. ATP + Cob(I)alamin <=> Triphosphate + Cobamide coenzyme (R01492, EC 2.5.1.17). Catalysed by cob(I)alamin adenosyltransferase: TMO_0122; cob(I)alamin adenosyltransferase: cobO.
* Deoxycytidine <=> dCMP. dCMP + H2O <=> Deoxycytidine + Orthophosphate (R01664, EC 3.1.3.5). Catalysed by 5'/3'-nucleotidase: TMO_0640, surE; 5'-nucleotidase / UDP-sugar diphosphatase: TMO_c0191.
* Pyridoxal <=> Pyridoxine. Pyridoxine + NADP+ <=> Pyridoxal + NADPH + H+ (R01708, EC 1.1.1.65). Catalysed by pyridoxine 4-dehydrogenase: ydbC (TMO_b0228).
* Pyridoxal <=> Pyridoxamine. Pyridoxamine + H2O + Oxygen <=> Pyridoxal + Ammonia + Hydrogen peroxide (R01710, EC 1.4.3.5). Catalysed by pyridoxamine 5'-phosphate oxidase: pdxH.
* Pyridoxal <=> Pyridoxine. Pyridoxine + Oxygen <=> Pyridoxal + Hydrogen peroxide (R01711, EC 1.4.3.5). Catalysed by pyridoxamine 5'-phosphate oxidase: pdxH.
* (R)-S-Lactoylglutathione <=> (R)-Lactate. (R)-S-Lactoylglutathione + H2O <=> Glutathione + (R)-Lactate (R01736, EC 3.1.2.6). Catalysed by hydroxyacylglutathione hydrolase: gloB (TMO_0149).
* 2-Keto-D-gluconic acid <=> D-Gluconic acid. D-Gluconic acid + FAD <=> 2-Keto-D-gluconic acid + FADH2 (R01741, EC 1.1.99.3). Catalysed by gluconate 2-dehydrogenase alpha chain: TMO_c0269; gluconate 2-dehydrogenase gamma chain: TMO_c0268.
* O-Acetyl-L-homoserine <=> L-Homoserine. Acetyl-CoA + L-Homoserine <=> CoA + O-Acetyl-L-homoserine (R01776, EC 2.3.1.31). Catalysed by homoserine O-acetyltransferase/O-succinyltransferase: metX, TMO_c0214; homoserine O-succinyltransferase/O-acetyltransferase: metA.
* O-Acetyl-L-homoserine <=> L-Homocysteine. O-Acetyl-L-homoserine + Thiosulfate + Thioredoxin + H+ <=> L-Homocysteine + Sulfite + Thioredoxin disulfide + Acetate (R02026). Catalysed by cystathionine gamma-synthase: TMO_0747; O-acetylhomoserine (thiol)-lyase: cysD.
* Imidazole-4-acetaldehyde <=> Imidazole-4-acetate. Imidazole-4-acetaldehyde + NAD+ + H2O <=> Imidazole-4-acetate + NADH + H+ (R04065, EC 1.2.1.3). Catalysed by aldehyde dehydrogenase (NAD+): dhaS.
* Nicotinamide-beta-riboside <=> Nicotinamide D-ribonucleotide. Nicotinamide D-ribonucleotide + H2O <=> Nicotinamide-beta-riboside + Orthophosphate (R02323, EC 3.1.3.5). Catalysed by 5'/3'-nucleotidase: TMO_0640, surE; 5'-nucleotidase / UDP-sugar diphosphatase: TMO_c0191.
* Nicotinamide D-ribonucleotide <=> NAD+. NAD+ + H2O <=> AMP + Nicotinamide D-ribonucleotide (R00103, EC 3.6.1.22, 3.6.1.9). Catalysed by NAD+ diphosphatase: nudC; nucleoside triphosphate diphosphatase: mazG.
* Nicotinamide D-ribonucleotide <=> NAD+. ATP + Nicotinamide D-ribonucleotide <=> Diphosphate + NAD+ (R00137, EC 2.7.7.18). Catalysed by nicotinate-nucleotide adenylyltransferase: nadD.
* Nicotinamide D-ribonucleotide <=> Nicotinate D-ribonucleotide. Nicotinamide D-ribonucleotide + H2O <=> Nicotinate D-ribonucleotide + Ammonia (R02322, EC 3.5.1.42). Catalysed by nicotinamide-nucleotide amidase: ygaD (TMO_1709), cinA (TMO_a0433).
* Deoxyuridine <=> dUMP. dUMP + H2O <=> Deoxyuridine + Orthophosphate (R02102, EC 3.1.3.5). Catalysed by 5'/3'-nucleotidase: TMO_0640, surE; 5'-nucleotidase / UDP-sugar diphosphatase: TMO_c0191.
* (R)-Lactaldehyde <=> Methylglyoxal. (R)-Lactaldehyde + NAD+ <=> Methylglyoxal + NADH + H+ (R02527, EC 1.1.1.79). Catalysed by glyoxylate/hydroxypyruvate reductase: ghrA.
* (R)-S-Lactoylglutathione <=> Methylglyoxal. (R)-S-Lactoylglutathione <=> Glutathione + Methylglyoxal (R02530, EC 4.4.1.5). Catalysed by lactoylglutathione lyase: TMO_a0393, TMO_b0203, TMO_b0516.
* beta-D-Fructose 6-phosphate <=> alpha-D-Glucose 6-phosphate. alpha-D-Glucose 6-phosphate <=> beta-D-Fructose 6-phosphate (R02740, EC 5.3.1.9). Catalysed by glucose-6-phosphate isomerase: TMO_2886.
* 2-Deoxy-D-ribose 5-phosphate <=> Deoxyribose. 2-Deoxy-D-ribose 5-phosphate + ADP <=> Deoxyribose + ATP (R02750, EC 2.7.1.15). Catalysed by ribokinase: TMO_0582, TMO_3379.
* 3-Oxoacyl-[acyl-carrier protein] <=> (3R)-3-Hydroxyacyl-[acyl-carrier protein]. (3R)-3-Hydroxyacyl-[acyl-carrier protein] + NADP+ <=> 3-Oxoacyl-[acyl-carrier protein] + NADPH + H+ (R02767, EC 1.1.1.100). Catalysed by 3-oxoacyl-[acyl-carrier protein] reductase: fabG, TMO_0978, nodG, TMO_c0537, TMO_c0839.
* (3R)-3-Hydroxyacyl-[acyl-carrier protein] <=> trans-2,3-Dehydroacyl-[acyl-carrier protein]. (3R)-3-Hydroxyacyl-[acyl-carrier protein] <=> trans-2,3-Dehydroacyl-[acyl-carrier protein] + H2O (R10208, EC 4.2.1.59). Catalysed by 3-hydroxyacyl-[acyl-carrier-protein] dehydratase: fabZ.
* UDP-N-acetylmuramoyl-L-alanine <=> UDP-N-acetylmuramoyl-L-alanyl-D-glutamate. ATP + UDP-N-acetylmuramoyl-L-alanine + D-Glutamate <=> ADP + Orthophosphate + UDP-N-acetylmuramoyl-L-alanyl-D-glutamate (R02783, EC 6.3.2.9). Catalysed by UDP-N-acetylmuramoylalanine--D-glutamate ligase: murD (TMO_c0243).
* UDP-N-acetylmuramoyl-L-alanyl-gamma-D-glutamyl-L-lysine <=> UDPMurNAc(oyl-L-Ala-D-gamma-Glu-L-Lys-D-Ala-D-Ala). ATP + UDP-N-acetylmuramoyl-L-alanyl-gamma-D-glutamyl-L-lysine + D-Alanyl-D-alanine <=> ADP + Orthophosphate + UDPMurNAc(oyl-L-Ala-D-gamma-Glu-L-Lys-D-Ala-D-Ala) (R04573, EC 6.3.2.10). Catalysed by UDP-N-acetylmuramoyl-tripeptide--D-alanyl-D-alanine ligase: murF.
* UDPMurNAc(oyl-L-Ala-D-gamma-Glu-L-Lys-D-Ala-D-Ala) <=> MurAc(oyl-L-Ala-D-gamma-Glu-L-Lys-D-Ala-D-Ala)-diphospho-undecaprenol. UDPMurNAc(oyl-L-Ala-D-gamma-Glu-L-Lys-D-Ala-D-Ala) + di-trans,poly-cis-Undecaprenyl phosphate <=> UMP + MurAc(oyl-L-Ala-D-gamma-Glu-L-Lys-D-Ala-D-Ala)-diphospho-undecaprenol (R05629, EC 2.7.8.13). Catalysed by phospho-N-acetylmuramoyl-pentapeptide-transferase: mraY.
* MurAc(oyl-L-Ala-D-gamma-Glu-L-Lys-D-Ala-D-Ala)-diphospho-undecaprenol <=> Undecaprenyl-diphospho-N-acetylmuramoyl-(N-acetylglucosamine)-L-alanyl-gamma-D-glutamyl-L-lysyl-D-alanyl-D-alanine. MurAc(oyl-L-Ala-D-gamma-Glu-L-Lys-D-Ala-D-Ala)-diphospho-undecaprenol + UDP-N-acetyl-alpha-D-glucosamine <=> Undecaprenyl-diphospho-N-acetylmuramoyl-(N-acetylglucosamine)-L-alanyl-gamma-D-glutamyl-L-lysyl-D-alanyl-D-alanine + UDP (R05662, EC 2.4.1.227). Catalysed by UDP-N-acetylglucosamine--N-acetylmuramyl-(pentapeptide) pyrophosphoryl-undecaprenol N-acetylglucosamine transferase: murG.
* XTP <=> Xanthosine 5'-phosphate. XTP + H2O <=> Xanthosine 5'-phosphate + Diphosphate (R02720, EC 3.6.1.66). Catalysed by XTP/dITP diphosphohydrolase: TMO_3470.
* Pantetheine <=> Pantetheine 4'-phosphate. ATP + Pantetheine <=> ADP + Pantetheine 4'-phosphate (R02971, EC 2.7.1.33). Catalysed by type I pantothenate kinase: coaA; type III pantothenate kinase: coaX.
* UDP-N-acetylmuramoyl-L-alanine <=> UDP-N-acetylmuramate. ATP + UDP-N-acetylmuramate + L-Alanine <=> ADP + Orthophosphate + UDP-N-acetylmuramoyl-L-alanine (R03193, EC 6.3.2.8). Catalysed by UDP-N-acetylmuramate--alanine ligase: murC (TMO_c0240).
* O-Acetyl-L-homoserine <=> L-Cystathionine. O-Acetyl-L-homoserine + L-Cysteine <=> L-Cystathionine + Acetate (R03217, EC 2.5.1.48). Catalysed by cystathionine gamma-synthase: TMO_0747.
* 4-Trimethylammoniobutanal <=> 4-Trimethylammoniobutanoate. 4-Trimethylammoniobutanal + NAD+ + H2O <=> 4-Trimethylammoniobutanoate + NADH + H+ (R03283, EC 1.2.1.3). Catalysed by aldehyde dehydrogenase (NAD+): dhaS.
* 2-Carboxy-2,5-dihydro-5-oxofuran-2-acetate <=> 3-Carboxy-cis,cis-muconate (R03307, EC 5.5.1.2). Catalysed by 3-carboxy-cis,cis-muconate cycloisomerase: TMO_2432.
* 3-Carboxy-cis,cis-muconate <=> 3,4-Dihydroxybenzoate. 3,4-Dihydroxybenzoate + Oxygen <=> 3-Carboxy-cis,cis-muconate (R01631, EC 1.13.11.3). Catalysed by protocatechuate 3,4-dioxygenase, alpha subunit: pcaG (TMO_2433); protocatechuate 3,4-dioxygenase, beta subunit: pcaH (TMO_2434).
* (R)-3-(4-Hydroxyphenyl)lactate <=> 3-(4-Hydroxyphenyl)pyruvate. (R)-3-(4-Hydroxyphenyl)lactate + NAD+ <=> 3-(4-Hydroxyphenyl)pyruvate + NADH + H+ (R03337, EC 1.1.1.237). Catalysed by hydroxycarboxylate dehydrogenase B: ybiC.
* (R)-3-(4-Hydroxyphenyl)lactate <=> 3-(4-Hydroxyphenyl)pyruvate. (R)-3-(4-Hydroxyphenyl)lactate + NADP+ <=> 3-(4-Hydroxyphenyl)pyruvate + NADPH + H+ (R03339, EC 1.1.1.237). Catalysed by hydroxycarboxylate dehydrogenase B: ybiC.
* 2-Carboxy-2,5-dihydro-5-oxofuran-2-acetate <=> 2-Oxo-2,3-dihydrofuran-5-acetate. 2-Carboxy-2,5-dihydro-5-oxofuran-2-acetate <=> 2-Oxo-2,3-dihydrofuran-5-acetate + CO2 (R03470, EC 4.1.1.44). Catalysed by 4-carboxymuconolactone decarboxylase: pcaC (TMO_2435).
* 2',3'-Cyclic AMP <=> 3'-AMP. 2',3'-Cyclic AMP + H2O <=> 3'-AMP (R03537, EC 3.1.4.16). Catalysed by 2',3'-cyclic-nucleotide 2'-phosphodiesterase: TMO_0896.
* 3'-AMP <=> Adenosine. 3'-AMP + H2O <=> Adenosine + Orthophosphate (R01562, EC 3.1.3.6). Catalysed by 5'/3'-nucleotidase: TMO_0640, surE.
* 2',3'-Cyclic UMP <=> 3'-UMP. 2',3'-Cyclic UMP + H2O <=> 3'-UMP (R03538, EC 3.1.4.16). Catalysed by 2',3'-cyclic-nucleotide 2'-phosphodiesterase: TMO_0896.
* 3'-UMP <=> Uridine. 3'-UMP + H2O <=> Uridine + Orthophosphate (R01877, EC 3.1.3.6). Catalysed by 5'/3'-nucleotidase: TMO_0640, surE.
* Cyanate <=> Carbamate. Cyanate + H+ + HCO3- <=> CO2 + Carbamate (R03546, EC 4.2.1.104). Catalysed by cyanate lyase: cynS (TMO_0324).
* Carbamate <=> Carbamoyl phosphate. ATP + Carbamate <=> ADP + Carbamoyl phosphate (R01395, EC 6.3.5.5). Catalysed by carbamoyl-phosphate synthase large subunit: carB; carbamoyl-phosphate synthase small subunit: carA.
* D-Allose 6-phosphate <=> D-Allulose 6-phosphate (R09030, EC 5.3.1.6). Catalysed by ribose 5-phosphate isomerase B: ywlF.
* L-Selenocysteine <=> L-Alanine + Hydrogen selenide. L-Selenocysteine + Reduced acceptor <=> Hydrogen selenide + L-Alanine + Acceptor (R03599, EC 4.4.1.16). Catalysed by cysteine desulfurase / selenocysteine lyase: sufS (TMO_0108).
* Aminoacetone <=> Methylglyoxal. Aminoacetone + H2O + Oxygen <=> Methylglyoxal + Ammonia + Hydrogen peroxide (R02529, EC 1.4.3.21). Catalysed by primary-amine oxidase: maoI.
* Phylloquinone <=> Phylloquinol. Phylloquinone + NADH + H+ <=> Phylloquinol + NAD+ (R03816, EC 1.6.5.2). Catalysed by NAD(P)H dehydrogenase (quinone): TMO_c0421, TMO_c0545; NAD(P)H dehydrogenase (quinone): TMO_3021, TMO_b0522; NAD(P)H dehydrogenase (quinone): ytfG.
* Glutaminyl-tRNA <=> L-Glutamyl-tRNA(Gln). Glutaminyl-tRNA + L-Glutamate + Orthophosphate + ADP <=> L-Glutamyl-tRNA(Gln) + L-Glutamine + ATP + H2O (R03905, EC 6.3.5.7). Catalysed by aspartyl-tRNA(Asn)/glutamyl-tRNA(Gln) amidotransferase subunit A: gatA (TMO_0902), gatA (TMO_1276), TMO_1364, gatA (TMO_1412), TMO_2838, TMO_a0414, gatA (TMO_d0009); aspartyl-tRNA(Asn)/glutamyl-tRNA(Gln) amidotransferase subunit B: gatB (TMO_d0010); aspartyl-tRNA(Asn)/glutamyl-tRNA(Gln) amidotransferase subunit C: gatC (TMO_d0008).
* 2',3'-Cyclic CMP <=> 3'-CMP. 2',3'-Cyclic CMP + H2O <=> 3'-CMP (R03929, EC 3.1.4.16). Catalysed by 2',3'-cyclic-nucleotide 2'-phosphodiesterase: TMO_0896.
* 3'-CMP <=> Cytidine. 3'-CMP + H2O <=> Cytidine + Orthophosphate (R02370, EC 3.1.3.6). Catalysed by 5'/3'-nucleotidase: TMO_0640, surE.
* 3-Hydroxyisovaleryl-CoA <=> 3-Methylcrotonyl-CoA. 3-Hydroxyisovaleryl-CoA <=> 3-Methylcrotonyl-CoA + H2O (R04137, EC 4.2.1.17). Catalysed by enoyl-CoA hydratase: TMO_3563.
* (2S,3S)-3-Hydroxy-2-methylbutanoyl-CoA <=> 2-Methylacetoacetyl-CoA. (2S,3S)-3-Hydroxy-2-methylbutanoyl-CoA + NAD+ <=> 2-Methylacetoacetyl-CoA + NADH + H+ (R04203, EC 1.1.1.35). Catalysed by 3-hydroxyacyl-CoA dehydrogenase: TMO_c0211.
* (2S,3S)-3-Hydroxy-2-methylbutanoyl-CoA <=> 2-Methylbut-2-enoyl-CoA. (2S,3S)-3-Hydroxy-2-methylbutanoyl-CoA <=> 2-Methylbut-2-enoyl-CoA + H2O (R04204, EC 4.2.1.17). Catalysed by enoyl-CoA hydratase: TMO_3563.
* 2-Methylbut-2-enoyl-CoA <=> (S)-2-Methylbutanoyl-CoA. (S)-2-Methylbutanoyl-CoA + Acceptor <=> 2-Methylbut-2-enoyl-CoA + Reduced acceptor (R03172, EC 1.3.8.1, 1.3.8.7). Catalysed by butyryl-CoA dehydrogenase: mmgC; acyl-CoA dehydrogenase: TMO_0522, TMO_0646, TMO_0979, TMO_a0301, mmgC, TMO_a0520, TMO_b0293, TMO_b0361, TMO_b0391, TMO_c0807.
* Phenylpropanoate <=> cis-3-(Carboxy-ethyl)-3,5-cyclo-hexadiene-1,2-diol. Phenylpropanoate + Oxygen + NADH + H+ <=> cis-3-(Carboxy-ethyl)-3,5-cyclo-hexadiene-1,2-diol + NAD+ (R06782, EC 1.14.12.19). Catalysed by 3-phenylpropionate/trans-cinnamate dioxygenase ferredoxin reductase component: thcD; 3-phenylpropionate/trans-cinnamate dioxygenase ferredoxin component: bedB.
* 5-Hydroxyindoleacetaldehyde <=> 5-Hydroxyindoleacetate. 5-Hydroxyindoleacetaldehyde + NAD+ + H2O <=> 5-Hydroxyindoleacetate + H+ + NADH (R04903, EC 1.2.1.3). Catalysed by aldehyde dehydrogenase (NAD+): dhaS.
* Se-Methyl-L-selenocysteine <=> Methaneselenol. Se-Methyl-L-selenocysteine + H2O <=> Pyruvate + Ammonia + Methaneselenol (R09366, EC 4.4.1.1). Catalysed by cystathionine gamma-lyase: TMO_c0393.
* L-Selenocysteine <=> L-Selenocystathionine. O-Phosphorylhomoserine + L-Selenocysteine <=> L-Selenocystathionine + Orthophosphate (R04944, EC 2.5.1.48). Catalysed by cystathionine gamma-synthase: TMO_0747.
* L-Selenocystathionine <=> Selenohomocysteine. L-Selenocystathionine + H2O <=> Selenohomocysteine + Ammonia + Pyruvate (R04941, EC 4.4.1.13). Catalysed by cysteine-S-conjugate beta-lyase: TMO_2272, metC, TMO_2882.
* Selenohomocysteine <=> L-Selenomethionine. Selenohomocysteine + 5-Methyltetrahydropteroyltri-L-glutamate <=> L-Selenomethionine + Tetrahydropteroyltri-L-glutamate (R09365, EC 2.1.1.13, 2.1.1.14). Catalysed by 5-methyltetrahydrofolate--homocysteine methyltransferase: metH; 5-methyltetrahydropteroyltriglutamate--homocysteine methyltransferase: metE.
* L-Selenomethionine <=> Methaneselenol. L-Selenomethionine + H2O <=> Methaneselenol + Ammonia + 2-Oxobutanoate (R04770, EC 4.4.1.1, 4.4.1.11). Catalysed by cystathionine gamma-lyase: TMO_c0393; methionine-gamma-lyase: mdeA.
* L-Selenomethionine <=> Selenomethionyl-tRNA(Met). ATP + L-Selenomethionine + tRNA(Met) <=> AMP + Diphosphate + Selenomethionyl-tRNA(Met) (R04773, EC 6.1.1.10). Catalysed by methionyl-tRNA synthetase: metG (TMO_1679).
* L-Selenocysteine <=> L-Selenocystathionine. O-Succinyl-L-homoserine + L-Selenocysteine <=> L-Selenocystathionine + Succinate (R04946, EC 2.5.1.48). Catalysed by cystathionine gamma-synthase: TMO_0747.
* 2',3'-Cyclic GMP <=> Guanosine 3'-phosphate. 2',3'-Cyclic GMP + H2O <=> Guanosine 3'-phosphate (R05135, EC 3.1.4.16). Catalysed by 2',3'-cyclic-nucleotide 2'-phosphodiesterase: TMO_0896.
* Guanosine 3'-phosphate <=> Guanosine. Guanosine 3'-phosphate + H2O <=> Guanosine + Orthophosphate (R02148, EC 3.1.3.6). Catalysed by 5'/3'-nucleotidase: TMO_0640, surE.
* trans-3-Chloroacrylic acid <=> trans-3-Chloroallyl aldehyde. trans-3-Chloroallyl aldehyde + H2O <=> trans-3-Chloroacrylic acid + 2 H+ (R05237, EC 1.2.1.3). Catalysed by aldehyde dehydrogenase (NAD+): dhaS.
* trans-3-Chloroallyl aldehyde <=> trans-3-Chloro-2-propene-1-ol. trans-3-Chloro-2-propene-1-ol + NAD+ <=> trans-3-Chloroallyl aldehyde + NADH + H+ (R05233, EC 1.1.1.1). Catalysed by S-(hydroxymethyl)glutathione dehydrogenase / alcohol dehydrogenase: TMO_3459; alcohol dehydrogenase, propanol-preferring: adhA, TMO_b0416.
* trans-3-Chloro-2-propene-1-ol <=> trans-1,3-Dichloropropene. trans-1,3-Dichloropropene + H2O <=> trans-3-Chloro-2-propene-1-ol + Hydrochloric acid (R05367, EC 3.8.1.5). Catalysed by haloalkane dehalogenase: dhlA (TMO_0441).
* cis-3-Chloroacrylic acid <=> cis-3-Chloroallyl aldehyde. cis-3-Chloroallyl aldehyde + H2O <=> cis-3-Chloroacrylic acid + 2 H+ (R05238, EC 1.2.1.3). Catalysed by aldehyde dehydrogenase (NAD+): dhaS.
* cis-3-Chloroallyl aldehyde <=> cis-3-Chloro-2-propene-1-ol. cis-3-Chloro-2-propene-1-ol + NAD+ <=> cis-3-Chloroallyl aldehyde + NADH + H+ (R05234, EC 1.1.1.1). Catalysed by S-(hydroxymethyl)glutathione dehydrogenase / alcohol dehydrogenase: TMO_3459; alcohol dehydrogenase, propanol-preferring: adhA, TMO_b0416.
* cis-3-Chloro-2-propene-1-ol <=> cis-1,3-Dichloropropene. cis-1,3-Dichloropropene + H2O <=> cis-3-Chloro-2-propene-1-ol + Hydrochloric acid (R05368, EC 3.8.1.5). Catalysed by haloalkane dehalogenase: dhlA.
* Chloroacetic acid <=> Chloroacetaldehyde. Chloroacetaldehyde + NAD+ + H2O <=> Chloroacetic acid + NADH + H+ (R05286, EC 1.2.1.3). Catalysed by aldehyde dehydrogenase (NAD+): dhaS.
* 2-Chloroethanol <=> 1,2-Dichloroethane. 1,2-Dichloroethane + H2O <=> 2-Chloroethanol + Hydrochloric acid (R05284, EC 3.8.1.5). Catalysed by haloalkane dehalogenase: dhlA.
* Chloroacetic acid <=> Glycolate. Chloroacetic acid + H2O <=> Glycolate + Hydrochloric acid (R05287, EC 3.8.1.2, 3.8.1.3). Catalysed by 2-haloacid dehalogenase: TMO_1582; haloacetate dehalogenase: TMO_1621.
* Adipyl-CoA <=> 5-Carboxy-2-pentenoyl-CoA. Adipyl-CoA + FAD <=> 5-Carboxy-2-pentenoyl-CoA + FADH2 (R06943, EC 1.3.99.-). Catalysed by acyl-CoA dehydrogenase: mmgC (TMO_0225).
* Fluorene <=> Fluoren-9-ol. Fluorene + Oxygen + NADH + H+ <=> Fluoren-9-ol + NAD+ + H2O (R05422, EC 1.14.12.12, 1.14.12.-). Catalysed by naphthalene 1,2-dioxygenase ferredoxin component: doxA.
* cis-2-Chloro-4-carboxymethylenebut-2-en-1,4-olide <=> 2-Chloromaleylacetate. cis-2-Chloro-4-carboxymethylenebut-2-en-1,4-olide + H2O <=> 2-Chloromaleylacetate (R05511, EC 3.1.1.45). Catalysed by carboxymethylenebutenolidase: TMO_0236, TMO_0303, TMO_3410.
* Biuret <=> Urea-1-carboxylate. Biuret + H2O <=> Urea-1-carboxylate + Ammonia (R05563, EC 3.5.1.84). Catalysed by biuret amidohydrolase: ywoC (TMO_0423), rutB (TMO_1190), TMO_1192.
* Cobalt-precorrin 3 <=> Cobalt-precorrin 4. Cobalt-precorrin 3 + S-Adenosyl-L-methionine <=> Cobalt-precorrin 4 + S-Adenosyl-L-homocysteine (R05809, EC 2.1.1.131). Catalysed by cobalt-precorrin 5A hydrolase / cobalt-factor III methyltransferase / precorrin-3B C17-methyltransferase: cobJ.
* L-Allothreonine <=> Glycine. L-Allothreonine <=> Glycine + Acetaldehyde (R06171, EC 4.1.2.48). Catalysed by threonine aldolase: ltaE.
* 4'-Hydroxyacetophenone <=> 4-Hydroxyphenyl acetate. 4'-Hydroxyacetophenone + NADPH + H+ + Oxygen <=> 4-Hydroxyphenyl acetate + NADP+ + H2O (R06892, EC 1.14.13.84). Catalysed by 4-hydroxyacetophenone monooxygenase: TMO_b0525.
* Anthracene <=> Anthracene-cis-1,2-dihydrodiol. Anthracene + Oxygen + NADH + H+ <=> Anthracene-cis-1,2-dihydrodiol + NAD+ (R07704, EC 1.14.12.12). Catalysed by naphthalene 1,2-dioxygenase ferredoxin component: doxA.
* 3-Fluoro-cis,cis-muconate <=> 4-Fluoromuconolactone (R08116, EC 5.5.1.1). Catalysed by muconate cycloisomerase: TMO_b0059.
* 4-Fluoromuconolactone <=> 2-Maleylacetate. 4-Fluoromuconolactone + H2O <=> 2-Maleylacetate + Hydrofluoric acid (R08121, EC 3.1.1.45). Catalysed by carboxymethylenebutenolidase: TMO_0236, TMO_0303, TMO_3410.
* Linamarin <=> Acetone cyanohydrin. Linamarin + H2O <=> Acetone cyanohydrin + beta-D-Glucose (R10040, EC 3.2.1.21). Catalysed by beta-glucosidase: gluA.
* Biotin sulfoxide <=> Biotin. Biotin sulfoxide + NADPH + H+ <=> Biotin + NADP+ + H2O (R10127, EC 1.-.-.-). Catalysed by biotin/methionine sulfoxide reductase: TMO_1422, TMO_2652.
* L-Allothreonine <=> L-2-Amino-3-oxobutanoic acid. L-Allothreonine + NADP+ <=> L-2-Amino-3-oxobutanoic acid + NADPH + H+ (R10851, EC 1.1.1.381). Catalysed by 3-hydroxy acid dehydrogenase / malonic semialdehyde reductase: ydfG.
* (S)-2-Aminobutanoate <=> 2-Oxobutanoate. (S)-2-Aminobutanoate + 2-Oxoglutarate <=> 2-Oxobutanoate + L-Glutamate (R10991, EC 2.6.1.42). Catalysed by branched-chain amino acid aminotransferase: ilvE.
* (S)-2-Aminobutanoate <=> gamma-L-Glutamyl-L-2-aminobutyrate. ATP + L-Glutamate + (S)-2-Aminobutanoate <=> ADP + Orthophosphate + gamma-L-Glutamyl-L-2-aminobutyrate (R10993, EC 6.3.2.2). Catalysed by glutamate---cysteine ligase: TMO_2821.
* gamma-L-Glutamyl-L-2-aminobutyrate <=> Ophthalmate. ATP + gamma-L-Glutamyl-L-2-aminobutyrate + Glycine <=> ADP + Orthophosphate + Ophthalmate (R10994, EC 6.3.2.3). Catalysed by glutathione synthase: gshB.
* H. pylori KDO2-lipid IVA <=> Stearoyl-KDO2-lipid IVA. Octadecanoyl-[acyl-carrier protein] + H. pylori KDO2-lipid IVA <=> Stearoyl-KDO2-lipid IVA + Acyl-carrier protein (R12193, EC 2.3.1.-). Catalysed by Kdo2-lipid IVA lauroyltransferase/acyltransferase: TMO_2835.
* Acyl-[acyl-carrier protein] <=> Acyl phosphate. Acyl-[acyl-carrier protein] + Orthophosphate <=> Acyl phosphate + Acyl-carrier protein (R12240, EC 2.3.1.274). Catalysed by phosphate acyltransferase: plsX (TMO_1811).
* Daidzin <=> Daidzein. Daidzin + H2O <=> Daidzein + beta-D-Glucose (R13051, EC 3.2.1.21). Catalysed by beta-glucosidase: gluA.
* Triuret <=> 1-Carboxybiuret. Triuret + H2O <=> 1-Carboxybiuret + Ammonia (R13636, EC 3.5.2.-). Catalysed by triuret hydrolase: rutB.
* Acyl-[acyl-carrier protein] + Malonyl-[acyl-carrier protein] <=> 3-Oxoacyl-[acyl-carrier protein] + CO2 + Acyl-carrier protein (R02768, EC 2.3.1.179). Catalysed by 3-oxoacyl-[acyl-carrier-protein] synthase II: fabF.
* 1,3,4,6-Tetrachloro-1,4-cyclohexadiene + H2O <=> 2,4,5-Trichloro-2,5-cyclohexadiene-1-ol + Hydrochloric acid (R05369, EC 3.8.1.5). Catalysed by haloalkane dehalogenase: dhlA.
* 2,4,5-Trichloro-2,5-cyclohexadiene-1-ol + H2O <=> 2,5-Dichloro-2,5-cyclohexadiene-1,4-diol + Hydrochloric acid (R05370, EC 3.8.1.5). Catalysed by haloalkane dehalogenase: dhlA.

## Other genes on the map
* fixN (TMO_2279): cbb3-type cytochrome c oxidase subunit I [K00404; EC 7.1.1.9]
* fixN (TMO_c0924): cbb3-type cytochrome c oxidase subunit I [K00404; EC 7.1.1.9]
* TMO_2280: FixO1 cytochrome C oxidase subunit [K00405]
* TMO_c0923: cytochrome-c oxidase FixO2 [K00405]
* petJ (TMO_2282): cytochrome-c oxidase fixP chain [K00406]
* petJ (TMO_c0922): cytochrome-c oxidase fixP [K00406]
* TMO_2281: hypothetical protein [K00407]
* petA (TMO_c0154): ubiquinol-cytochrome c reductase, iron-sulfur subunit [K00411; EC 7.1.1.8]
* petB (TMO_c0153): Cytochrome b/b6-like protein [K00412]
* TMO_c0152: Cytochrome c1, heme protein precursor [K00413]
* TMO_c0803: fatty-acid desaturase [K00507; EC 1.14.19.1]
* TMO_1653: F0F1 ATP synthase subunit A [K02108]
* atpB (TMO_2779): F0F1-type ATP synthase, subunit a [K02108]
* TMO_1655: H+transporting two-sector ATPase B/B' subunit [K02109]
* TMO_2781: H+transporting two-sector ATPase B/B' subunit [K02109]
* atpF (TMO_2782): ATP synthase B chain precursor [K02109]
* TMO_1654: F0F1 ATP synthase subunit C [K02110]
* TMO_1656: F0F1 ATP synthase subunit alpha [K02111; EC 7.1.2.2, 7.2.2.1]
* atpA (TMO_2987): primosome assembly protein PriA [K02111; EC 7.1.2.2, 7.2.2.1]
* TMO_1649: F0F1 ATP synthase subunit beta [K02112; EC 7.1.2.2, 7.2.2.1]
* atpD (TMO_2985): F1-ATP Synthase Beta Chain [K02112; EC 7.1.2.2, 7.2.2.1]
* atpH (TMO_2988): F0F1 ATP synthase subunit delta [K02113]
* TMO_1650: alternate F1F0 ATPase, F1 subunit epsilon [K02114]
* atpC (TMO_2984): F-type H+-transporting ATPase epsilon chain [K02114]
* atpG (TMO_1657): H+transporting two-sector ATPase gamma subunit [K02115]
* atpG (TMO_2986): F-type H+-transporting ATPase gamma chain [K02115]
* atpE (TMO_2780): ATP synthase C chain [K02128]
* ctaG (TMO_2810): cytochrome-c oxidase assembly protein [K02258]
* ctaD (TMO_1479): cytochrome c oxidase, subunit I [K02274; EC 7.1.1.9]
* ctaD (TMO_2813): cytochrome c oxidase, subunit I [K02274; EC 7.1.1.9]
* ctaC (TMO_1478): cytochrome c oxidase, subunit II [K02275; EC 7.1.1.9]
* ctaC (TMO_2814): cytochrome C oxidase subunit II [K02275; EC 7.1.1.9]
* ctaC (TMO_a0333): cytochrome c oxidase, subunit II [K02275; EC 7.1.1.9]
* ctaE (TMO_1480): cytochrome c oxidase subunit III [K02276; EC 7.1.1.9]
* TMO_2809: putative cytochrome c oxidase polypeptide III (cytochrome aa3 subunit 3) [K02276; EC 7.1.1.9]
* TMO_1481: caa(3)-type oxidase, subunit IV [K02277; EC 7.1.1.9]
* cyoC (TMO_c0623): cytochrome o ubiquinol oxidase subunit III [K02299]
* cyoD (TMO_c0622): cytochrome o ubiquinol oxidase subunit IV [K02300]
* penA (TMO_c0247): peptidoglycan synthetase FtsI [K03587; EC 3.4.16.4]
* TMO_0237: Monofunctional biosynthetic peptidoglycan transglycosylase [K03814; EC 2.4.99.28]
* TMO_a0456: glycosyl transferase family protein [K03814; EC 2.4.99.28]
* TMO_c0457: NADH dehydrogenase protein [K03885; EC 1.6.5.9]
* pbpG (TMO_0008): penicillin binding protein [K05366; EC 2.4.99.28, 3.4.16.4]
* mrcA (TMO_c0702): penicillin binding protein 1A [K05366; EC 2.4.99.28, 3.4.16.4]
* mrdA (TMO_0764): penicillin binding protein 2 [K05515; EC 3.4.16.4]
* dacF (TMO_0584): D-alanyl-D-alanine carboxypeptidase [K07258; EC 3.4.16.4]
* dacA (TMO_1676): serine-type D-Ala-D-Ala carboxypeptidase [K07258; EC 3.4.16.4]
* cycM (TMO_3190): putative CytoChrome c-like protein [K08738]
* TMO_c0270: diheme cytochrome c SoxE [K08738]
* TMO_c0847: cytochrome c family protein [K08738]
* pvdA (TMO_b0327): L-ornithine 5-monooxygenase [K10531; EC 1.14.13.195, 1.14.13.196]
* ctaD (TMO_a0332): cytochrome c oxidase, subunit I [K15408; EC 7.1.1.9]

## Modules complete in this genome
* Valine/isoleucine biosynthesis, pyruvate => valine / 2-oxobutanoate => isoleucine (M00019)
* Serine biosynthesis, glycerate-3P => serine (M00020)
* Cysteine biosynthesis, serine => cysteine (M00021)
* Tryptophan biosynthesis, chorismate => tryptophan (M00023)
* Histidine biosynthesis, PRPP => histidine (M00026)
* Ornithine biosynthesis, glutamate => ornithine (M00028)
* Pyrimidine degradation, uracil => beta-alanine, thymine => 3-aminoisobutanoate (M00046)
* De novo purine biosynthesis, PRPP + glutamine => IMP (M00048)
* Adenine ribonucleotide biosynthesis, IMP => ADP,ATP (M00049)
* Guanine ribonucleotide biosynthesis, IMP => GDP,GTP (M00050)
* Pyrimidine ribonucleotide biosynthesis, UMP => UDP/UTP,CDP/CTP (M00052)
* Cytochrome c oxidase, cbb3-type (M00156)
* Polyamine biosynthesis, arginine => ornithine => putrescine (M00134)
* Deoxyribonucleotide biosynthesis, ADP/GDP/CDP/UDP => dATP/dGTP/dCTP/dUTP (M00053)
* Leucine degradation, leucine => acetoacetate + acetyl-CoA (M00036)
* beta-Oxidation, acyl-CoA synthesis (M00086)
* ADP-LDmanHep biosynthesis, sedoheptulose-7P => ADP-LDmanHep (M00064)
* Cysteine biosynthesis, homocysteine + serine => cysteine (M00338)
* Histidine degradation, histidine => N-formiminoglutamate => glutamate (M00045)
* NADH:quinone oxidoreductase, prokaryotes (M00144)
* Succinate dehydrogenase, prokaryotes (M00149)
* Citrate cycle, first carbon oxidation, oxaloacetate => 2-oxoglutarate (M00010)
* Citrate cycle, second carbon oxidation, 2-oxoglutarate => oxaloacetate (M00011)
* Glycolysis, core module involving three-carbon compounds (M00002)
* PRPP biosynthesis, ribose-5P => PRPP (M00005)
* NAD biosynthesis, aspartate => quinolinate => NAD (M00115)
* Glutathione biosynthesis, glutamate => glutathione (M00118)
* Pentose phosphate pathway, non-oxidative phase, fructose-6P => ribose-5P (M00007)
* Citrate cycle (TCA cycle, Krebs cycle) (M00009)
* Proline biosynthesis, glutamate => proline (M00015)
* Lysine biosynthesis, succinyl-DAP pathway, aspartate => lysine (M00016)
* Methionine biosynthesis, aspartate => homoserine => methionine (M00017)
* Threonine biosynthesis, aspartate => homoserine => threonine (M00018)
* Coenzyme A biosynthesis, pantothenate => CoA (M00120)
* Cobalamin biosynthesis, cobyrinate a,c-diamide => cobalamin (M00122)
* Biotin biosynthesis, pimeloyl-ACP/CoA => biotin (M00123)
* Propanoyl-CoA metabolism, propanoyl-CoA => succinyl-CoA (M00741)
* Cytochrome bc1 complex respiratory unit (M00151)
* Cytochrome c oxidase, prokaryotes (M00155)
* Glycine cleavage system (M00621)
* Cytochrome o ubiquinol oxidase (M00417)
* Assimilatory nitrate reduction, nitrate => ammonia (M00531)
* Isoleucine biosynthesis, threonine => 2-oxobutanoate => isoleucine (M00570)
* F-type ATPase, prokaryotes and chloroplasts (M00157)
* Phosphate acetyltransferase-acetate kinase pathway, acetyl-CoA => acetate (M00579)
* Leucine biosynthesis, 2-oxoisovalerate => 2-oxoisocaproate (M00432)
* Fatty acid biosynthesis, initiation (M00082)
* Fatty acid biosynthesis, elongation (M00083)
* CAM (Crassulacean acid metabolism), dark (M00168)
* Pyruvate oxidation, pyruvate => acetyl-CoA (M00307)
* beta-Oxidation (M00087)
* Phosphatidylcholine (PC) biosynthesis, PE => PC (M00091)
* CAM (Crassulacean acid metabolism), light (M00169)
* Heme biosynthesis, animals and fungi, glycine => heme (M00868)
* Arginine biosynthesis, ornithine => arginine (M00844)
* Lipoic acid biosynthesis, plants and bacteria, octanoyl-ACP => dihydrolipoyl-E2/H (M00881)
* Molybdenum cofactor biosynthesis, GTP => molybdenum cofactor (M00880)
* Pyrimidine deoxyribonucleotide biosynthesis, UDP => dTTP (M00938)
* Proline degradation, proline => glutamate (M00970)
* UDP-GlcNAc biosynthesis, prokaryotes, Fru-6P => UDP-GlcNAc (M00909)
* Adenine ribonucleotide degradation, AMP => Urate (M00958)
* Thiamine salvage pathway, HMP/HET => TMP (M00899)
* UDP-MurNAc biosynthesis, Fru-6P => UDP-MurNAc (M00995)
* PreQ1 biosynthesis, GTP => 7-Aminomethyl-7-deazaguanine (M00988)
* UDP-GlcA/GalA biosynthesis, UDP-Glc => UDP-GlcA => UDP-GalA (M00999)
* Methylcitrate cycle (M00982)
* GDP-Man biosynthesis, Fru-6P => GDP-Man (M01000)
